One subsystem of completeGapfilledEcoliModel (Tjmoutinho/CANYUNs), a genome-scale metabolic model of an organism or community that the file does not name: 224 reactions and 27 genes (part 2 of 2).
The model file names no subsystems; reactions are grouped by the subsystem or pathway that their identifiers have in BiGG, VMH, KEGG or MetaCyc, so a group may be only a fragment of its pathway.

- Sn-Glycero-3-phospho-1-inositol + H2O => Glycerol 3-phosphate + H+ + Myo-Inositol in the periplasm. Glycerophosphodiester phosphodiesterase (Glycerophosphoinositol) (EC 3.1.4.44), encoded by fig_511145_12_peg_2328_b2239_VBIEscCol129921_2328_.
- 2-dodecanoyl-sn-glycerol 3-phosphate + H2O => Dodecanoate (n-C12:0) + Glycerol 3-phosphate + 2 H+ in the cytosol. Lysophospholipase L2 (2-acylglycerophosphotidate, n-C12:0) (EC 3.1.1.5), encoded by fig_511145_12_peg_3941_b3825_VBIEscCol129921_3941_.
- 2-tetradecanoyl-sn-glycerol 3-phosphate + H2O => Glycerol 3-phosphate + 2 H+ + Tetradecanoate (n-C14:0) in the cytosol. Lysophospholipase L2 (2-acylglycerophosphotidate, n-C14:0) (EC 3.1.1.5), encoded by fig_511145_12_peg_3941_b3825_VBIEscCol129921_3941_.
- 2-tetradec-7-enoyl-sn-glycerol 3-phosphate + H2O => Glycerol 3-phosphate + 2 H+ + Tetradecenoate (n-C14:1) in the cytosol. Lysophospholipase L2 (2-acylglycerophosphotidate, n-C14:1) (EC 3.1.1.5), encoded by fig_511145_12_peg_3941_b3825_VBIEscCol129921_3941_.
- 2-hexadecanoyl-sn-glycerol 3-phosphate + H2O => Glycerol 3-phosphate + 2 H+ + Hexadecanoate (n-C16:0) in the cytosol. Lysophospholipase L2 (2-acylglycerophosphotidate, n-C16:0) (EC 3.1.1.5), encoded by fig_511145_12_peg_3941_b3825_VBIEscCol129921_3941_.
- 2-hexadec-9-enoyl-sn-glycerol 3-phosphate + H2O => Glycerol 3-phosphate + 2 H+ + Hexadecenoate (n-C16:1) in the cytosol. Lysophospholipase L2 (2-acylglycerophosphotidate, n-C16:1), encoded by fig_511145_12_peg_3941_b3825_VBIEscCol129921_3941_.
- 2-octadecanoyl-sn-glycerol 3-phosphate + H2O => Glycerol 3-phosphate + 2 H+ + Octadecanoate (n-C18:0) in the cytosol. Lysophospholipase L2 (2-acylglycerophosphotidate, n-C18:0) (EC 3.1.1.5), encoded by fig_511145_12_peg_3941_b3825_VBIEscCol129921_3941_.
- 2-octadec-11-enoyl-sn-glycerol 3-phosphate + H2O => Glycerol 3-phosphate + 2 H+ + Octadecenoate (n-C18:1) in the cytosol. Lysophospholipase L2 (2-acylglycerophosphotidate, n-C18:1), encoded by fig_511145_12_peg_3941_b3825_VBIEscCol129921_3941_.
- 2-Acyl-sn-glycero-3-phosphoethanolamine (n-C12:0) + H2O => Dodecanoate (n-C12:0) + Sn-Glycero-3-phosphoethanolamine + H+ in the cytosol. Lysophospholipase L2 (2-acylglycerophosphoethanolamine, n-C12:0), encoded by fig_511145_12_peg_3941_b3825_VBIEscCol129921_3941_.
- Sn-Glycero-3-phosphoethanolamine + H2O => Ethanolamine + Glycerol 3-phosphate + H+ in the cytosol. Glycerophosphodiester phosphodiesterase (Glycerophosphoethanolamine) (EC 3.1.4.2, 3.1.4.46), encoded by fig_511145_12_peg_2328_b2239_VBIEscCol129921_2328_ or fig_511145_12_peg_3546_b3449_VBIEscCol129921_3546_.
- 2-Acyl-sn-glycero-3-phosphoethanolamine (n-C14:0) + H2O => Sn-Glycero-3-phosphoethanolamine + H+ + Tetradecanoate (n-C14:0) in the cytosol. Lysophospholipase L2 (2-acylglycerophosphoethanolamine, n-C14:0), encoded by fig_511145_12_peg_3941_b3825_VBIEscCol129921_3941_.
- 2-Acyl-sn-glycero-3-phosphoethanolamine (n-C14:1) + H2O => Sn-Glycero-3-phosphoethanolamine + H+ + Tetradecenoate (n-C14:1) in the cytosol. Lysophospholipase L2 (2-acylglycerophosphoethanolamine, n-C14:1), encoded by fig_511145_12_peg_3941_b3825_VBIEscCol129921_3941_.
- 2-Acyl-sn-glycero-3-phosphoethanolamine (n-C16:0) + H2O => Sn-Glycero-3-phosphoethanolamine + H+ + Hexadecanoate (n-C16:0) in the cytosol. Lysophospholipase L2 (2-acylglycerophosphoethanolamine, n-C16:0) (EC 3.1.1.5), encoded by fig_511145_12_peg_1473_b1410_VBIEscCol129921_1473_ or fig_511145_12_peg_3941_b3825_VBIEscCol129921_3941_.
- 2-Acyl-sn-glycero-3-phosphoethanolamine (n-C16:1) + H2O => Sn-Glycero-3-phosphoethanolamine + H+ + Hexadecenoate (n-C16:1) in the cytosol. Lysophospholipase L2 (2-acylglycerophosphoethanolamine, n-C16:1), encoded by fig_511145_12_peg_3941_b3825_VBIEscCol129921_3941_.
- 2-Acyl-sn-glycero-3-phosphoethanolamine (n-C18:0) + H2O => Sn-Glycero-3-phosphoethanolamine + H+ + Octadecanoate (n-C18:0) in the cytosol. Lysophospholipase L2 (2-acylglycerophosphoethanolamine, n-C18:0) (EC 3.1.1.5), encoded by fig_511145_12_peg_1473_b1410_VBIEscCol129921_1473_ or fig_511145_12_peg_3941_b3825_VBIEscCol129921_3941_.
- 2-Acyl-sn-glycero-3-phosphoethanolamine (n-C18:1) + H2O => Sn-Glycero-3-phosphoethanolamine + H+ + Octadecenoate (n-C18:1) in the cytosol. Lysophospholipase L2 (2-acylglycerophosphoethanolamine, n-C18:1), encoded by fig_511145_12_peg_3941_b3825_VBIEscCol129921_3941_.
- 2-Acyl-sn-glycero-3-phosphoglycerol (n-C12:0) + H2O => Dodecanoate (n-C12:0) + Glycerophosphoglycerol + H+ in the cytosol. Lysophospholipase L2 (2-acylglycerophosphoglycerol, n-C12:0), encoded by fig_511145_12_peg_3941_b3825_VBIEscCol129921_3941_.
- Glycerophosphoglycerol + H2O => Glycerol 3-phosphate + Glycerol + H+ in the cytosol. Glycerophosphodiester phosphodiesterase (Glycerophosphoglycerol) (EC 3.1.4.46), encoded by fig_511145_12_peg_2328_b2239_VBIEscCol129921_2328_ or fig_511145_12_peg_3546_b3449_VBIEscCol129921_3546_.
- 2-Acyl-sn-glycero-3-phosphoglycerol (n-C14:0) + H2O => Glycerophosphoglycerol + H+ + Tetradecanoate (n-C14:0) in the cytosol. Lysophospholipase L2 (2-acylglycerophosphoglycerol, n-C14:0), encoded by fig_511145_12_peg_3941_b3825_VBIEscCol129921_3941_.
- 2-Acyl-sn-glycero-3-phosphoglycerol (n-C14:1) + H2O => Glycerophosphoglycerol + H+ + Tetradecenoate (n-C14:1) in the cytosol. Lysophospholipase L2 (2-acylglycerophosphoglycerol, n-C14:1), encoded by fig_511145_12_peg_3941_b3825_VBIEscCol129921_3941_.
- 2-Acyl-sn-glycero-3-phosphoglycerol (n-C16:0) + H2O => Glycerophosphoglycerol + H+ + Hexadecanoate (n-C16:0) in the cytosol. Lysophospholipase L2 (2-acylglycerophosphoglycerol, n-C16:0), encoded by fig_511145_12_peg_3941_b3825_VBIEscCol129921_3941_.
- 2-Acyl-sn-glycero-3-phosphoglycerol (n-C16:1) + H2O => Glycerophosphoglycerol + H+ + Hexadecenoate (n-C16:1) in the cytosol. Lysophospholipase L2 (2-acylglycerophosphoglycerol, n-C16:1), encoded by fig_511145_12_peg_3941_b3825_VBIEscCol129921_3941_.
- 2-Acyl-sn-glycero-3-phosphoglycerol (n-C18:0) + H2O => Glycerophosphoglycerol + H+ + Octadecanoate (n-C18:0) in the cytosol. Lysophospholipase L2 (2-acylglycerophosphoglycerol, n-C18:0), encoded by fig_511145_12_peg_3941_b3825_VBIEscCol129921_3941_.
- 2-Acyl-sn-glycero-3-phosphoglycerol (n-C18:1) + H2O => Glycerophosphoglycerol + H+ + Octadecenoate (n-C18:1) in the cytosol. Lysophospholipase L2 (2-acylglycerophosphoglycerol, n-C18:1), encoded by fig_511145_12_peg_3941_b3825_VBIEscCol129921_3941_.
- H2O + Phosphatidylglycerophosphate (didodecanoyl, n-C12:0) => Phosphatidylglycerol (didodecanoyl, n-C12:0) + Phosphate in the periplasm. Phosphatidylglycerol phosphate phosphatase (periplasm, n-C14:0) (EC 3.1.3.27), encoded by fig_511145_12_peg_1329_b1278_VBIEscCol129921_1329_ or fig_511145_12_peg_434_b0418_VBIEscCol129921_0434_.
- 2 Phosphatidylglycerol (didodecanoyl, n-C12:0) <=> Cardiolipin (tetradodecanoyl, n-C12:0) + Glycerol in the periplasm. Cardiolipin synthase (periplasmic, n-C12:0), encoded by fig_511145_12_peg_1087_b1046_VBIEscCol129921_1087_ or fig_511145_12_peg_1299_b1249_VBIEscCol129921_1299_ or fig_511145_12_peg_815_b0789_VBIEscCol129921_0815_.
- Cardiolipin (tetradodecanoyl, n-C12:0) + H2O => H+ + 1,2-didodecanoyl-sn-glycerol 3-phosphate + Phosphatidylglycerol (didodecanoyl, n-C12:0) in the periplasm. Cardiolipin hydrolase (periplasm, n-C12:0), no gene assigned.
- H2O + 1,2-didodecanoyl-sn-glycerol 3-phosphate => 2-dodecanoyl-sn-glycerol 3-phosphate + Dodecanoate (n-C12:0) in the periplasm. Phospholipase A1 (phosphatidate, n-C12:0) (periplasm) (EC 3.1.1.32), encoded by fig_511145_12_peg_3937_b3821_VBIEscCol129921_3937_.
- H2O + 1,2-didodecanoyl-sn-glycerol 3-phosphate => 1-dodecanoyl-sn-glycerol 3-phosphate + Dodecanoate (n-C12:0) + H+ in the periplasm. Phospholipase A2 (phosphatidate, n-C12:0) (periplasm) (EC 3.1.1.4), encoded by fig_511145_12_peg_3937_b3821_VBIEscCol129921_3937_.
- 1-dodecanoyl-sn-glycerol 3-phosphate + H2O => Dodecanoate (n-C12:0) + Glycerol 3-phosphate + H+ in the periplasm. Lysophospholipase L1 (2-acylglycerophosphotidate, n-C12:0) (periplasm) (EC 3.1.1.5), encoded by fig_511145_12_peg_515_b0494_VBIEscCol129921_0515_.
- H2O + Phosphatidylglycerol (didodecanoyl, n-C12:0) => 2-Acyl-sn-glycero-3-phosphoglycerol (n-C12:0) + Dodecanoate (n-C12:0) + H+ in the periplasm. Phospholipase A1 (phosphatidylglycerol, n-C12:0) (periplasm), encoded by fig_511145_12_peg_3937_b3821_VBIEscCol129921_3937_.
- H2O + Phosphatidylglycerol (didodecanoyl, n-C12:0) => 1-Acyl-sn-glycero-3-phosphoglycerol (n-C12:0) + Dodecanoate (n-C12:0) + H+ in the periplasm. Phospholipase A2 (phosphatidylglycerol, n-C12:0) (periplasm), encoded by fig_511145_12_peg_3937_b3821_VBIEscCol129921_3937_.
- 1-Acyl-sn-glycero-3-phosphoglycerol (n-C12:0) + H2O => Dodecanoate (n-C12:0) + Glycerophosphoglycerol + H+ in the periplasm. Lysophospholipase L1 (2-acylglycerophosphoglycerol, n-C12:0) (periplasm), encoded by fig_511145_12_peg_515_b0494_VBIEscCol129921_0515_.
- Glycerophosphoglycerol + H2O => Glycerol 3-phosphate + Glycerol + H+ in the periplasm. Glycerophosphodiester phosphodiesterase (Glycerophosphoglycerol) (EC 3.1.4.46), encoded by fig_511145_12_peg_2328_b2239_VBIEscCol129921_2328_.
- 2 Phosphatidylglycerol (ditetradecanoyl, n-C14:0) <=> Cardiolipin (tetratetradecanoyl, n-C14:0) + Glycerol in the periplasm. Cardiolipin synthase (periplasmic, n-C14:0), encoded by fig_511145_12_peg_1087_b1046_VBIEscCol129921_1087_ or fig_511145_12_peg_1299_b1249_VBIEscCol129921_1299_ or fig_511145_12_peg_815_b0789_VBIEscCol129921_0815_.
- Cardiolipin (tetratetradecanoyl, n-C14:0) + H2O => H+ + 1,2-ditetradecanoyl-sn-glycerol 3-phosphate + Phosphatidylglycerol (ditetradecanoyl, n-C14:0) in the periplasm. Cardiolipin hydrolase (periplasm, n-C14:0), no gene assigned.
- H2O + 1,2-ditetradecanoyl-sn-glycerol 3-phosphate => 2-tetradecanoyl-sn-glycerol 3-phosphate + Tetradecanoate (n-C14:0) in the periplasm. Phospholipase A1 (phosphatidate, n-C14:0) (periplasm) (EC 3.1.1.32), encoded by fig_511145_12_peg_3937_b3821_VBIEscCol129921_3937_.
- H2O + 1,2-ditetradecanoyl-sn-glycerol 3-phosphate => 1-tetradecanoyl-sn-glycerol 3-phosphate + H+ + Tetradecanoate (n-C14:0) in the periplasm. Phospholipase A2 (phosphatidate, n-C14:0) (periplasm) (EC 3.1.1.4), encoded by fig_511145_12_peg_3937_b3821_VBIEscCol129921_3937_.
- 1-tetradecanoyl-sn-glycerol 3-phosphate + H2O => Glycerol 3-phosphate + H+ + Tetradecanoate (n-C14:0) in the periplasm. Lysophospholipase L1 (2-acylglycerophosphotidate, n-C14:0) (periplasm) (EC 3.1.1.5), encoded by fig_511145_12_peg_515_b0494_VBIEscCol129921_0515_.
- H2O + Phosphatidylglycerol (ditetradecanoyl, n-C14:0) => 2-Acyl-sn-glycero-3-phosphoglycerol (n-C14:0) + H+ + Tetradecanoate (n-C14:0) in the periplasm. Phospholipase A1 (phosphatidylglycerol, n-C14:0) (periplasm), encoded by fig_511145_12_peg_3937_b3821_VBIEscCol129921_3937_.
- H2O + Phosphatidylglycerol (ditetradecanoyl, n-C14:0) => 1-Acyl-sn-glycero-3-phosphoglycerol (n-C14:0) + H+ + Tetradecanoate (n-C14:0) in the periplasm. Phospholipase A2 (phosphatidylglycerol, n-C14:0) (periplasm), encoded by fig_511145_12_peg_3937_b3821_VBIEscCol129921_3937_.
- 1-Acyl-sn-glycero-3-phosphoglycerol (n-C14:0) + H2O => Glycerophosphoglycerol + H+ + Tetradecanoate (n-C14:0) in the periplasm. Lysophospholipase L1 (2-acylglycerophosphoglycerol, n-C14:0) (periplasm), encoded by fig_511145_12_peg_515_b0494_VBIEscCol129921_0515_.
- 2 Phosphatidylglycerol (ditetradec-7-enoyl, n-C14:1) <=> Cardiolipin (tetratetradec-7-enoyl, n-C14:1) + Glycerol in the periplasm. Cardiolipin synthase (periplasmic, n-C14:1), encoded by fig_511145_12_peg_1087_b1046_VBIEscCol129921_1087_ or fig_511145_12_peg_1299_b1249_VBIEscCol129921_1299_ or fig_511145_12_peg_815_b0789_VBIEscCol129921_0815_.
- Cardiolipin (tetratetradec-7-enoyl, n-C14:1) + H2O => H+ + 1,2-ditetradec-7-enoyl-sn-glycerol 3-phosphate + Phosphatidylglycerol (ditetradec-7-enoyl, n-C14:1) in the periplasm. Cardiolipin hydrolase (periplasm, n-C14:1), no gene assigned.
- H2O + 1,2-ditetradec-7-enoyl-sn-glycerol 3-phosphate => 2-tetradec-7-enoyl-sn-glycerol 3-phosphate + Tetradecenoate (n-C14:1) in the periplasm. Phospholipase A1 (phosphatidate, n-C14:1) (periplasm) (EC 3.1.1.32), encoded by fig_511145_12_peg_3937_b3821_VBIEscCol129921_3937_.
- H2O + 1,2-ditetradec-7-enoyl-sn-glycerol 3-phosphate => 1-tetradec-7-enoyl-sn-glycerol 3-phosphate + H+ + Tetradecenoate (n-C14:1) in the periplasm. Phospholipase A2 (phosphatidate, n-C14:1) (periplasm) (EC 3.1.1.4), encoded by fig_511145_12_peg_3937_b3821_VBIEscCol129921_3937_.
- 1-tetradec-7-enoyl-sn-glycerol 3-phosphate + H2O => Glycerol 3-phosphate + H+ + Tetradecenoate (n-C14:1) in the periplasm. Lysophospholipase L1 (2-acylglycerophosphotidate, n-C14:1) (periplasm) (EC 3.1.1.5), encoded by fig_511145_12_peg_515_b0494_VBIEscCol129921_0515_.
- H2O + Phosphatidylglycerol (ditetradec-7-enoyl, n-C14:1) => 2-Acyl-sn-glycero-3-phosphoglycerol (n-C14:1) + H+ + Tetradecenoate (n-C14:1) in the periplasm. Phospholipase A1 (phosphatidylglycerol, n-C14:1) (periplasm), encoded by fig_511145_12_peg_3937_b3821_VBIEscCol129921_3937_.
- H2O + Phosphatidylglycerol (ditetradec-7-enoyl, n-C14:1) => 1-Acyl-sn-glycero-3-phosphoglycerol (n-C14:1) + H+ + Tetradecenoate (n-C14:1) in the periplasm. Phospholipase A2 (phosphatidylglycerol, n-C14:1) (periplasm), encoded by fig_511145_12_peg_3937_b3821_VBIEscCol129921_3937_.
- 1-Acyl-sn-glycero-3-phosphoglycerol (n-C14:1) + H2O => Glycerophosphoglycerol + H+ + Tetradecenoate (n-C14:1) in the periplasm. Lysophospholipase L1 (2-acylglycerophosphoglycerol, n-C14:1) (periplasm), encoded by fig_511145_12_peg_515_b0494_VBIEscCol129921_0515_.
- 2 Phosphatidylglycerol (dihexadecanoyl, n-C16:0) <=> Cardiolipin (tetrahexadecanoyl, n-C16:0) + Glycerol in the periplasm. Cardiolipin synthase (periplasmic, n-C16:0), encoded by fig_511145_12_peg_1087_b1046_VBIEscCol129921_1087_ or fig_511145_12_peg_1299_b1249_VBIEscCol129921_1299_ or fig_511145_12_peg_815_b0789_VBIEscCol129921_0815_.
- Cardiolipin (tetrahexadecanoyl, n-C16:0) + H2O => H+ + 1,2-dihexadecanoyl-sn-glycerol 3-phosphate + Phosphatidylglycerol (dihexadecanoyl, n-C16:0) in the periplasm. Cardiolipin hydrolase (periplasm, n-C16:0), no gene assigned.
- H2O + 1,2-dihexadecanoyl-sn-glycerol 3-phosphate => 2-hexadecanoyl-sn-glycerol 3-phosphate + Hexadecanoate (n-C16:0) in the periplasm. Phospholipase A1 (phosphatidate, n-C16:0) (periplasm) (EC 3.1.1.32), encoded by fig_511145_12_peg_3937_b3821_VBIEscCol129921_3937_.
- H2O + 1,2-dihexadecanoyl-sn-glycerol 3-phosphate => 1-hexadecanoyl-sn-glycerol 3-phosphate + H+ + Hexadecanoate (n-C16:0) in the periplasm. Phospholipase A2 (phosphatidate, n-C16:0) (periplasm) (EC 3.1.1.4), encoded by fig_511145_12_peg_3937_b3821_VBIEscCol129921_3937_.
- 1-hexadecanoyl-sn-glycerol 3-phosphate + H2O => Glycerol 3-phosphate + H+ + Hexadecanoate (n-C16:0) in the periplasm. Lysophospholipase L1 (2-acylglycerophosphotidate, n-C16:0) (periplasm) (EC 3.1.1.5), encoded by fig_511145_12_peg_515_b0494_VBIEscCol129921_0515_.
- H2O + Phosphatidylglycerol (dihexadecanoyl, n-C16:0) => 2-Acyl-sn-glycero-3-phosphoglycerol (n-C16:0) + H+ + Hexadecanoate (n-C16:0) in the periplasm. Phospholipase A1 (phosphatidylglycerol, n-C16:0) (periplasm), encoded by fig_511145_12_peg_3937_b3821_VBIEscCol129921_3937_.
- H2O + Phosphatidylglycerol (dihexadecanoyl, n-C16:0) => 1-Acyl-sn-glycero-3-phosphoglycerol (n-C16:0) + H+ + Hexadecanoate (n-C16:0) in the periplasm. Phospholipase A2 (phosphatidylglycerol, n-C16:0) (periplasm), encoded by fig_511145_12_peg_3937_b3821_VBIEscCol129921_3937_.
- 1-Acyl-sn-glycero-3-phosphoglycerol (n-C16:0) + H2O => Glycerophosphoglycerol + H+ + Hexadecanoate (n-C16:0) in the periplasm. Lysophospholipase L1 (2-acylglycerophosphoglycerol, n-C16:0) (periplasm), encoded by fig_511145_12_peg_515_b0494_VBIEscCol129921_0515_.
- 2 Phosphatidylglycerol (dihexadec-9-enoyl, n-C16:1) <=> Cardiolipin (tetrahexadec-9-enoyl, n-C16:1) + Glycerol in the periplasm. Cardiolipin synthase (periplasmic, n-C16:1), encoded by fig_511145_12_peg_1087_b1046_VBIEscCol129921_1087_ or fig_511145_12_peg_1299_b1249_VBIEscCol129921_1299_ or fig_511145_12_peg_815_b0789_VBIEscCol129921_0815_.
- Cardiolipin (tetrahexadec-9-enoyl, n-C16:1) + H2O => H+ + 1,2-dihexadec-9-enoyl-sn-glycerol 3-phosphate + Phosphatidylglycerol (dihexadec-9-enoyl, n-C16:1) in the periplasm. Cardiolipin hydrolase (periplasm, n-C16:1), no gene assigned.
- H2O + 1,2-dihexadec-9-enoyl-sn-glycerol 3-phosphate => 1,2-Diacyl-sn-glycerol (dihexadec-9-enoyl, n-C16:1) + Phosphate in the periplasm. Phosphatidate phosphatase (periplasmic, n-C16:1), encoded by fig_511145_12_peg_1329_b1278_VBIEscCol129921_1329_.
- H2O + 1,2-dihexadec-9-enoyl-sn-glycerol 3-phosphate => 2-hexadec-9-enoyl-sn-glycerol 3-phosphate + Hexadecenoate (n-C16:1) in the periplasm. Phospholipase A1 (phosphatidate, n-C16:1) (periplasm), encoded by fig_511145_12_peg_3937_b3821_VBIEscCol129921_3937_.
- H2O + 1,2-dihexadec-9-enoyl-sn-glycerol 3-phosphate => 1-hexadec-9-enoyl-sn-glycerol 3-phosphate + H+ + Hexadecenoate (n-C16:1) in the periplasm. Phospholipase A2 (phosphatidate, n-C16:1) (periplasm), encoded by fig_511145_12_peg_3937_b3821_VBIEscCol129921_3937_.
- 1-hexadec-9-enoyl-sn-glycerol 3-phosphate + H2O => Glycerol 3-phosphate + H+ + Hexadecenoate (n-C16:1) in the periplasm. Lysophospholipase L1 (2-acylglycerophosphotidate, n-C16:1) (periplasm), encoded by fig_511145_12_peg_515_b0494_VBIEscCol129921_0515_.
- H2O + Phosphatidylglycerol (dihexadec-9-enoyl, n-C16:1) => 2-Acyl-sn-glycero-3-phosphoglycerol (n-C16:1) + H+ + Hexadecenoate (n-C16:1) in the periplasm. Phospholipase A1 (phosphatidylglycerol, n-C16:1) (periplasm), encoded by fig_511145_12_peg_3937_b3821_VBIEscCol129921_3937_.
- H2O + Phosphatidylglycerol (dihexadec-9-enoyl, n-C16:1) => 1-Acyl-sn-glycero-3-phosphoglycerol (n-C16:1) + H+ + Hexadecenoate (n-C16:1) in the periplasm. Phospholipase A2 (phosphatidylglycerol, n-C16:1) (periplasm), encoded by fig_511145_12_peg_3937_b3821_VBIEscCol129921_3937_.
- 1-Acyl-sn-glycero-3-phosphoglycerol (n-C16:1) + H2O => Glycerophosphoglycerol + H+ + Hexadecenoate (n-C16:1) in the periplasm. Lysophospholipase L1 (2-acylglycerophosphoglycerol, n-C16:1) (periplasm), encoded by fig_511145_12_peg_515_b0494_VBIEscCol129921_0515_.
- 2 Phosphatidylglycerol (dioctadecanoyl, n-C18:0) <=> Cardiolipin (tetraoctadecanoyl, n-C18:0) + Glycerol in the periplasm. Cardiolipin synthase (periplasmic, n-C18:0), encoded by fig_511145_12_peg_1087_b1046_VBIEscCol129921_1087_ or fig_511145_12_peg_1299_b1249_VBIEscCol129921_1299_ or fig_511145_12_peg_815_b0789_VBIEscCol129921_0815_.
- Cardiolipin (tetraoctadecanoyl, n-C18:0) + H2O => H+ + 1,2-dioctadecanoyl-sn-glycerol 3-phosphate + Phosphatidylglycerol (dioctadecanoyl, n-C18:0) in the periplasm. Cardiolipin hydrolase (periplasm, n-C18:0), no gene assigned.
- H2O + 1,2-dioctadecanoyl-sn-glycerol 3-phosphate => 2-octadecanoyl-sn-glycerol 3-phosphate + Octadecanoate (n-C18:0) in the periplasm. Phospholipase A1 (phosphatidate, n-C18:0) (periplasm) (EC 3.1.1.32), encoded by fig_511145_12_peg_3937_b3821_VBIEscCol129921_3937_.
- H2O + 1,2-dioctadecanoyl-sn-glycerol 3-phosphate => 1-octadecanoyl-sn-glycerol 3-phosphate + H+ + Octadecanoate (n-C18:0) in the periplasm. Phospholipase A2 (phosphatidate, n-C18:0) (periplasm) (EC 3.1.1.4), encoded by fig_511145_12_peg_3937_b3821_VBIEscCol129921_3937_.
- 1-octadecanoyl-sn-glycerol 3-phosphate + H2O => Glycerol 3-phosphate + H+ + Octadecanoate (n-C18:0) in the periplasm. Lysophospholipase L1 (2-acylglycerophosphotidate, n-C18:0) (periplasm) (EC 3.1.1.5), encoded by fig_511145_12_peg_515_b0494_VBIEscCol129921_0515_.
- H2O + Phosphatidylglycerol (dioctadecanoyl, n-C18:0) => 2-Acyl-sn-glycero-3-phosphoglycerol (n-C18:0) + H+ + Octadecanoate (n-C18:0) in the periplasm. Phospholipase A1 (phosphatidylglycerol, n-C18:0) (periplasm), encoded by fig_511145_12_peg_3937_b3821_VBIEscCol129921_3937_.
- H2O + Phosphatidylglycerol (dioctadecanoyl, n-C18:0) => 1-Acyl-sn-glycero-3-phosphoglycerol (n-C18:0) + H+ + Octadecanoate (n-C18:0) in the periplasm. Phospholipase A2 (phosphatidylglycerol, n-C18:0) (periplasm), encoded by fig_511145_12_peg_3937_b3821_VBIEscCol129921_3937_.
- 1-Acyl-sn-glycero-3-phosphoglycerol (n-C18:0) + H2O => Glycerophosphoglycerol + H+ + Octadecanoate (n-C18:0) in the periplasm. Lysophospholipase L1 (2-acylglycerophosphoglycerol, n-C18:0) (periplasm), encoded by fig_511145_12_peg_515_b0494_VBIEscCol129921_0515_.
- 2 Phosphatidylglycerol (dioctadec-11-enoyl, n-C18:1) <=> Cardiolipin (tetraoctadec-11-enoyl, n-C18:1) + Glycerol in the periplasm. Cardiolipin synthase (periplasmic, n-C18:1), encoded by fig_511145_12_peg_1087_b1046_VBIEscCol129921_1087_ or fig_511145_12_peg_1299_b1249_VBIEscCol129921_1299_ or fig_511145_12_peg_815_b0789_VBIEscCol129921_0815_.
- Cardiolipin (tetraoctadec-11-enoyl, n-C18:1) + H2O => H+ + 1,2-dioctadec-11-enoyl-sn-glycerol 3-phosphate + Phosphatidylglycerol (dioctadec-11-enoyl, n-C18:1) in the periplasm. Cardiolipin hydrolase (periplasm, n-C18:1), no gene assigned.
- H2O + 1,2-dioctadec-11-enoyl-sn-glycerol 3-phosphate => 1,2-Diacyl-sn-glycerol (dioctadec-11-enoyl, n-C18:1) + Phosphate in the periplasm. Phosphatidate phosphatase (periplasmic, n-C18:1), encoded by fig_511145_12_peg_1329_b1278_VBIEscCol129921_1329_.
- H2O + 1,2-dioctadec-11-enoyl-sn-glycerol 3-phosphate => 2-octadec-11-enoyl-sn-glycerol 3-phosphate + Octadecenoate (n-C18:1) in the periplasm. Phospholipase A1 (phosphatidate, n-C18:1) (periplasm), encoded by fig_511145_12_peg_3937_b3821_VBIEscCol129921_3937_.
- H2O + 1,2-dioctadec-11-enoyl-sn-glycerol 3-phosphate => 1-octadec-11-enoyl-sn-glycerol 3-phosphate + H+ + Octadecenoate (n-C18:1) in the periplasm. Phospholipase A2 (phosphatidate, n-C18:1) (periplasm), encoded by fig_511145_12_peg_3937_b3821_VBIEscCol129921_3937_.
- 1-octadec-11-enoyl-sn-glycerol 3-phosphate + H2O => Glycerol 3-phosphate + H+ + Octadecenoate (n-C18:1) in the periplasm. Lysophospholipase L1 (2-acylglycerophosphotidate, n-C18:1) (periplasm), encoded by fig_511145_12_peg_515_b0494_VBIEscCol129921_0515_.
- H2O + Phosphatidylglycerol (dioctadec-11-enoyl, n-C18:1) => 2-Acyl-sn-glycero-3-phosphoglycerol (n-C18:1) + H+ + Octadecenoate (n-C18:1) in the periplasm. Phospholipase A1 (phosphatidylglycerol, n-C18:1) (periplasm), encoded by fig_511145_12_peg_3937_b3821_VBIEscCol129921_3937_.
- H2O + Phosphatidylglycerol (dioctadec-11-enoyl, n-C18:1) => 1-Acyl-sn-glycero-3-phosphoglycerol (n-C18:1) + H+ + Octadecenoate (n-C18:1) in the periplasm. Phospholipase A2 (phosphatidylglycerol, n-C18:1) (periplasm), encoded by fig_511145_12_peg_3937_b3821_VBIEscCol129921_3937_.
- 1-Acyl-sn-glycero-3-phosphoglycerol (n-C18:1) + H2O => Glycerophosphoglycerol + H+ + Octadecenoate (n-C18:1) in the periplasm. Lysophospholipase L1 (2-acylglycerophosphoglycerol, n-C18:1) (periplasm), encoded by fig_511145_12_peg_515_b0494_VBIEscCol129921_0515_.
- H2O + Phosphatidylglycerophosphate (ditetradecanoyl, n-C14:0) => Phosphatidylglycerol (ditetradecanoyl, n-C14:0) + Phosphate in the periplasm. Phosphatidylglycerol phosphate phosphatase (periplasm, n-C14:0), encoded by fig_511145_12_peg_1329_b1278_VBIEscCol129921_1329_ or fig_511145_12_peg_434_b0418_VBIEscCol129921_0434_.
- H2O + Phosphatidylglycerophosphate (ditetradec-7-enoyl, n-C14:1) => Phosphatidylglycerol (ditetradec-7-enoyl, n-C14:1) + Phosphate in the periplasm. Phosphatidylglycerol phosphate phosphatase (periplasm, n-C14:1), encoded by fig_511145_12_peg_1329_b1278_VBIEscCol129921_1329_ or fig_511145_12_peg_434_b0418_VBIEscCol129921_0434_.
- H2O + Phosphatidylglycerophosphate (dihexadecanoyl, n-C16:0) => Phosphatidylglycerol (dihexadecanoyl, n-C16:0) + Phosphate in the periplasm. Phosphatidylglycerol phosphate phosphatase (periplasm, n-C16:0) (EC 3.1.3.27), encoded by fig_511145_12_peg_1329_b1278_VBIEscCol129921_1329_ or fig_511145_12_peg_434_b0418_VBIEscCol129921_0434_.
- H2O + Phosphatidylglycerophosphate (dihexadec-9-enoyl, n-C16:1) => Phosphatidylglycerol (dihexadec-9-enoyl, n-C16:1) + Phosphate in the periplasm. Phosphatidylglycerol phosphate phosphatase (periplasm, n-C16:1) (EC 3.1.3.27), encoded by fig_511145_12_peg_1329_b1278_VBIEscCol129921_1329_ or fig_511145_12_peg_434_b0418_VBIEscCol129921_0434_.
- H2O + Phosphatidylglycerophosphate (dioctadecanoyl, n-C18:0) => Phosphatidylglycerol (dioctadecanoyl, n-C18:0) + Phosphate in the periplasm. Phosphatidylglycerol phosphate phosphatase (periplasm, n-C18:0) (EC 3.1.3.27), encoded by fig_511145_12_peg_1329_b1278_VBIEscCol129921_1329_ or fig_511145_12_peg_434_b0418_VBIEscCol129921_0434_.
- H2O + Phosphatidylglycerophosphate (dioctadec-11-enoyl, n-C18:1) => Phosphatidylglycerol (dioctadec-11-enoyl, n-C18:1) + Phosphate in the periplasm. Phosphatidylglycerol phosphate phosphatase (periplasm, n-C18:1) (EC 3.1.3.27), encoded by fig_511145_12_peg_1329_b1278_VBIEscCol129921_1329_ or fig_511145_12_peg_434_b0418_VBIEscCol129921_0434_.
- H2O + Phosphatidylethanolamine (didodecanoyl, n-C12:0) => 2-Acyl-sn-glycero-3-phosphoethanolamine (n-C12:0) + Dodecanoate (n-C12:0) + H+ in the periplasm. Phospholipase A1 (phosphatidylethanolamine, n-C12:0) (periplasm), encoded by fig_511145_12_peg_3937_b3821_VBIEscCol129921_3937_.
- H2O + Phosphatidylethanolamine (ditetradecanoyl, n-C14:0) => 2-Acyl-sn-glycero-3-phosphoethanolamine (n-C14:0) + H+ + Tetradecanoate (n-C14:0) in the periplasm. Phospholipase A1 (phosphatidylethanolamine, n-C14:0) (periplasm), encoded by fig_511145_12_peg_3937_b3821_VBIEscCol129921_3937_.
- H2O + Phosphatidylethanolamine (ditetradec-7-enoyl, n-C14:1) => 2-Acyl-sn-glycero-3-phosphoethanolamine (n-C14:1) + H+ + Tetradecenoate (n-C14:1) in the periplasm. Phospholipase A1 (phosphatidylethanolamine, n-C14:1) (periplasm), encoded by fig_511145_12_peg_3937_b3821_VBIEscCol129921_3937_.
- H2O + Phosphatidylethanolamine (dihexadecanoyl, n-C16:0) => 2-Acyl-sn-glycero-3-phosphoethanolamine (n-C16:0) + H+ + Hexadecanoate (n-C16:0) in the periplasm. Phospholipase A1 (phosphatidylethanolamine, n-C16:0) (periplasm) (EC 3.1.1.32), encoded by fig_511145_12_peg_3937_b3821_VBIEscCol129921_3937_.
- H2O + Phosphatidylethanolamine (dihexadec-9enoyl, n-C16:1) => 2-Acyl-sn-glycero-3-phosphoethanolamine (n-C16:1) + H+ + Hexadecenoate (n-C16:1) in the periplasm. Phospholipase A1 (phosphatidylethanolamine, n-C16:1) (periplasm), encoded by fig_511145_12_peg_3937_b3821_VBIEscCol129921_3937_.
- H2O + Phosphatidylethanolamine (dioctadecanoyl, n-C18:0) => 2-Acyl-sn-glycero-3-phosphoethanolamine (n-C18:0) + H+ + Octadecanoate (n-C18:0) in the periplasm. Phospholipase A1 (phosphatidylethanolamine, n-C18:0) (periplasm) (EC 3.1.1.32), encoded by fig_511145_12_peg_3937_b3821_VBIEscCol129921_3937_.
- H2O + Phosphatidylethanolamine (dioctadec-11-enoyl, n-C18:1) => 2-Acyl-sn-glycero-3-phosphoethanolamine (n-C18:1) + H+ + Octadecenoate (n-C18:1) in the periplasm. Phospholipase A1 (phosphatidylethanolamine, n-C18:1) (periplasm), encoded by fig_511145_12_peg_3937_b3821_VBIEscCol129921_3937_.
- H2O + Phosphatidylethanolamine (didodecanoyl, n-C12:0) => 1-Acyl-sn-glycero-3-phosphoethanolamine (n-C12:0) + Dodecanoate (n-C12:0) + H+ in the periplasm. Phospholipase A2 (phosphatidylethanolamine, n-C12:0) (periplasm), encoded by fig_511145_12_peg_3937_b3821_VBIEscCol129921_3937_.
- 1-Acyl-sn-glycero-3-phosphoethanolamine (n-C12:0) + H2O => Dodecanoate (n-C12:0) + Sn-Glycero-3-phosphoethanolamine + H+ in the periplasm. Lysophospholipase L1 (2-acylglycerophosphoethanolamine, n-C12:0) (periplasm), encoded by fig_511145_12_peg_515_b0494_VBIEscCol129921_0515_.
- Sn-Glycero-3-phosphoethanolamine + H2O => Ethanolamine + Glycerol 3-phosphate + H+ in the periplasm. Glycerophosphodiester phosphodiesterase (Glycerophosphoethanolamine) (EC 3.1.4.2, 3.1.4.46), encoded by fig_511145_12_peg_2328_b2239_VBIEscCol129921_2328_.
- H2O + Phosphatidylethanolamine (ditetradecanoyl, n-C14:0) => 1-Acyl-sn-glycero-3-phosphoethanolamine (n-C14:0) + H+ + Tetradecanoate (n-C14:0) in the periplasm. Phospholipase A2 (phosphatidylethanolamine, n-C14:0) (periplasm), encoded by fig_511145_12_peg_3937_b3821_VBIEscCol129921_3937_.
- 1-Acyl-sn-glycero-3-phosphoethanolamine (n-C14:0) + H2O => Sn-Glycero-3-phosphoethanolamine + H+ + Tetradecanoate (n-C14:0) in the periplasm. Lysophospholipase L1 (2-acylglycerophosphoethanolamine, n-C14:0) (periplasm), encoded by fig_511145_12_peg_515_b0494_VBIEscCol129921_0515_.
- H2O + Phosphatidylethanolamine (ditetradec-7-enoyl, n-C14:1) => 1-Acyl-sn-glycero-3-phosphoethanolamine (n-C14:1) + H+ + Tetradecenoate (n-C14:1) in the periplasm. Phospholipase A2 (phosphatidylethanolamine, n-C14:1) (periplasm), encoded by fig_511145_12_peg_3937_b3821_VBIEscCol129921_3937_.
- 1-Acyl-sn-glycero-3-phosphoethanolamine (n-C14:1) + H2O => Sn-Glycero-3-phosphoethanolamine + H+ + Tetradecenoate (n-C14:1) in the periplasm. Lysophospholipase L1 (2-acylglycerophosphoethanolamine, n-C14:1) (periplasm), encoded by fig_511145_12_peg_515_b0494_VBIEscCol129921_0515_.
- H2O + Phosphatidylethanolamine (dihexadecanoyl, n-C16:0) => 1-Acyl-sn-glycero-3-phosphoethanolamine (n-C16:0) + H+ + Hexadecanoate (n-C16:0) in the periplasm. Phospholipase A2 (phosphatidylethanolamine, n-C16:0) (periplasm), encoded by fig_511145_12_peg_3937_b3821_VBIEscCol129921_3937_.
- 1-Acyl-sn-glycero-3-phosphoethanolamine (n-C16:0) + H2O => Sn-Glycero-3-phosphoethanolamine + H+ + Hexadecanoate (n-C16:0) in the periplasm. Lysophospholipase L1 (2-acylglycerophosphoethanolamine, n-C16:0) (periplasm), encoded by fig_511145_12_peg_515_b0494_VBIEscCol129921_0515_.
- H2O + Phosphatidylethanolamine (dihexadec-9enoyl, n-C16:1) => 1-Acyl-sn-glycero-3-phosphoethanolamine (n-C16:1) + H+ + Hexadecenoate (n-C16:1) in the periplasm. Phospholipase A2 (phosphatidylethanolamine, n-C16:1) (periplasm), encoded by fig_511145_12_peg_3937_b3821_VBIEscCol129921_3937_.
- 1-Acyl-sn-glycero-3-phosphoethanolamine (n-C16:1) + H2O => Sn-Glycero-3-phosphoethanolamine + H+ + Hexadecenoate (n-C16:1) in the periplasm. Lysophospholipase L1 (2-acylglycerophosphoethanolamine, n-C16:1) (periplasm), encoded by fig_511145_12_peg_515_b0494_VBIEscCol129921_0515_.
- H2O + Phosphatidylethanolamine (dioctadecanoyl, n-C18:0) => 1-Acyl-sn-glycero-3-phosphoethanolamine (n-C18:0) + H+ + Octadecanoate (n-C18:0) in the periplasm. Phospholipase A2 (phosphatidylethanolamine, n-C18:0) (periplasm), encoded by fig_511145_12_peg_3937_b3821_VBIEscCol129921_3937_.
- 1-Acyl-sn-glycero-3-phosphoethanolamine (n-C18:0) + H2O => Sn-Glycero-3-phosphoethanolamine + H+ + Octadecanoate (n-C18:0) in the periplasm. Lysophospholipase L1 (2-acylglycerophosphoethanolamine, n-C18:0) (periplasm), encoded by fig_511145_12_peg_515_b0494_VBIEscCol129921_0515_.
- H2O + Phosphatidylethanolamine (dioctadec-11-enoyl, n-C18:1) => 1-Acyl-sn-glycero-3-phosphoethanolamine (n-C18:1) + H+ + Octadecenoate (n-C18:1) in the periplasm. Phospholipase A2 (phosphatidylethanolamine, n-C18:1) (periplasm), encoded by fig_511145_12_peg_3937_b3821_VBIEscCol129921_3937_.
- 1-Acyl-sn-glycero-3-phosphoethanolamine (n-C18:1) + H2O => Sn-Glycero-3-phosphoethanolamine + H+ + Octadecenoate (n-C18:1) in the periplasm. Lysophospholipase L1 (2-acylglycerophosphoethanolamine, n-C18:1) (periplasm), encoded by fig_511145_12_peg_515_b0494_VBIEscCol129921_0515_.

Subsystem: Glycerophospholipid metabolism